A KEGG organism pathway
Organism: Cutibacterium acnes TypeIA2 P.acn33 (Prokaryotes > Bacteria > Actinomycetota > Cutibacterium)
Genes are placed on KEGG's reference pathway by orthology. The organism may not use every step.

## Genes
* TIA2EST2_04075: ribonuclease, Rne/Rng family protein [K08300; EC 3.1.26.12]
* eno (TIA2EST2_02650): enolase [K01689; EC 4.2.1.11]
* TIA2EST2_07295: polynucleotide phosphorylase/polyadenylase [K00962; EC 2.7.7.8]
* TIA2EST2_04505: ATP-dependent DNA helicase, RecQ family protein [K03654; EC 5.6.2.4]
* TIA2EST2_06150: transcription termination factor Rho [K03628]
* TIA2EST2_04950: hypothetical protein [K18682; EC 3.1.-.-]
* TIA2EST2_07275: Zn-dependent hydrolase, RNA-metabolizing, CPSF 100 kDa protein-like protein [K12574; EC 3.1.-.-]
* TIA2EST2_11020: 6-phosphofructokinase [K00850; EC 2.7.1.11]
* dnaK (TIA2EST2_09920): molecular chaperone DnaK [K04043]
* TIA2EST2_02160: chaperonin GroL [K04077; EC 5.6.1.7]
* TIA2EST2_08625: chaperonin GroL [K04077; EC 5.6.1.7]
* TIA2EST2_01645: polyphosphate kinase [K00937; EC 2.7.4.1]
* TIA2EST2_05810: polyphosphate kinase 2 [K22468; EC 2.7.4.34]
* TIA2EST2_11200: tRNA adenylyltransferase [K00970; EC 2.7.7.19]

This pathway is RNA degradation - Cutibacterium acnes TypeIA2 P.acn33.
KEGG pathway paz03018
Class: Genetic Information Processing > Folding, sorting and degradation
